The Consensus Genome-Scale Metabolic Model of Yeast (hongzhonglu/digital_cell_course): tRNA metabolism
Organism: Saccharomyces cerevisiae S288C
24 reactions and 26 genes.

reaction | equation | compartment | EC | gene rule | PMID
r_0157: alanyl-tRNA synthetase | ATP + L-alanine + tRNA(Ala) → Ala-tRNA(Ala) + AMP + diphosphate | cytoplasm | 6.1.1.7 | ALA1 [YOR335C] | 7761427
r_0209: arginyl-tRNA synthetase | ATP + L-arginine + tRNA(Arg) → AMP + Arg-tRNA(Arg) + diphosphate | cytoplasm | 6.1.1.19 | YDR341C | -
r_0212: Asparaginyl-tRNA synthetase | ATP + L-asparagine + tRNA(Asn) → AMP + Asn-tRNA(Asn) + diphosphate | cytoplasm | 6.1.1.22 | DED81 [YHR019C] | 9605503
r_0220: Aspartyl-tRNA synthetase | ATP + L-aspartate + tRNA(Asp) → AMP + Asp-tRNA(Asp) + diphosphate | cytoplasm | 6.1.1.12 | DPS1 [YLL018C] | 3902099
r_0313: cysteinyl-tRNA synthetase | ATP + L-cysteine + tRNA(Cys) → AMP + Cys-tRNA(Cys) + diphosphate | cytoplasm | 6.1.1.16 | CRS1 [YNL247W] | 9523015
r_0478: glutaminyl-tRNA synthetase | ATP + L-glutamine + tRNA(Gln) → AMP + diphosphate + Gln-tRNA(Gln) | cytoplasm | 6.1.1.18 | GLN4 [YOR168W] | 2991203
r_0479: glutamyl-tRNA synthetase | ATP + L-glutamate + tRNA(Glu) → AMP + diphosphate + Glu-tRNA(Glu) | cytoplasm | 6.1.1.17 | GUS1 [YGL245W] | -
r_0480: glutamyl-tRNA synthetase | ATP + L-glutamate + tRNA(Glu) → AMP + diphosphate + Glu-tRNA(Glu) | mitochondrion | 6.1.1.17 | MSE1 [YOL033W] | 7607232
r_0512: glycyl-tRNA synthetase | ATP + L-glycine + tRNA(Gly) → AMP + diphosphate + Gly-tRNA(Gly) | cytoplasm | 6.1.1.14 | GRS1 [YBR121C] or GRS2 [YPR081C] | 10874035
r_0539: histidyl-tRNA synthetase | ATP + L-histidine + tRNA(His) → AMP + diphosphate + His-tRNA(His) | cytoplasm | 6.1.1.21 | HTS1 [YPR033C] | 1459448
r_0665: isoleucyl-tRNA synthetase | ATP + L-isoleucine + tRNA(Ile) → AMP + diphosphate + Ile-tRNA(Ile) | cytoplasm | 6.1.1.5 | ILS1 [YBL076C] | 7619074
r_0701: leucyl-tRNA synthetase | ATP + L-leucine + tRNA(Leu) → AMP + diphosphate + Leu-tRNA(Leu) | cytoplasm | 6.1.1.4 | CDC60 [YPL160W] | 9742237
r_0711: lysyl-tRNA synthetase | ATP + L-lysine + tRNA(Lys) → AMP + diphosphate + Lys-tRNA(Lys) | cytoplasm | 6.1.1.6 | KRS1 [YDR037W] | 2903861
r_0712: lysyl-tRNA synthetase | ATP + L-lysine + tRNA(Lys) → AMP + diphosphate + Lys-tRNA(Lys) | mitochondrion | 6.1.1.6 | MSK1 [YNL073W] | 2016746
r_0729: methionyl-tRNA synthetase | ATP + L-methionine + tRNA(Met) → AMP + diphosphate + Met-tRNA(Met) | cytoplasm | 6.1.1.10 | MES1 [YGR264C] | 6304034
r_0852: phenylalanyl-tRNA synthetase | ATP + L-phenylalanine + tRNA(Phe) → AMP + diphosphate + Phe-tRNA(Phe) | cytoplasm | 6.1.1.20 | FRS2 [YFL022C] and FRS1 [YLR060W] | 3049607
r_0941: prolyl-tRNA synthetase | ATP + L-proline + tRNA(Pro) → AMP + diphosphate + Pro-tRNA(Pro) | cytoplasm | 6.1.1.15 | YHR020W | -
r_0995: seryl-tRNA synthetase | ATP + L-serine + tRNA(Ser) → AMP + diphosphate + Ser-tRNA(Ser) | cytoplasm | 6.1.1.11 | SES1 [YDR023W] or DIA4 [YHR011W] | 3031581
r_1042: threonyl-tRNA synthetase | ATP + L-threonine + tRNA(Thr) → AMP + diphosphate + Thr-tRNA(Thr) | cytoplasm | 6.1.1.3 | THS1 [YIL078W] | 2995918
r_1057: tryptophanyl-tRNA synthetase | ATP + L-tryptophan + tRNA(Trp) → AMP + diphosphate + Trp-tRNA(Trp) | cytoplasm | 6.1.1.2 | WRS1 [YOL097C] | 9046085
r_1066: tyrosyl-tRNA synthetase | ATP + L-tyrosine + tRNA(Tyr) → AMP + diphosphate + Tyr-tRNA(Tyr) | cytoplasm | 6.1.1.1 | TYS1 [YGR185C] | 8509419
r_1089: valyl-tRNA synthetase | ATP + L-valine + tRNA(Val) → AMP + diphosphate + Val-tRNA(Val) | cytoplasm | 6.1.1.9 | VAS1 [YGR094W] | 3294828
r_1090: valyl-tRNA synthetase | ATP + L-valine + tRNA(Val) → AMP + diphosphate + Val-tRNA(Val) | mitochondrion | 6.1.1.9 | VAS1 [YGR094W] | 3294828
r_4187: L-proline:tRNA(Pro) ligase (AMP-forming) | ATP + L-proline + tRNA(Pro) → AMP + diphosphate + Pro-tRNA(Pro) | mitochondrion | 6.1.1.15 | AIM10 [YER087W] | -

Genes: ALA1, YDR341C, DED81, DPS1, CRS1, GLN4, GUS1, MSE1, GRS1, GRS2, HTS1, ILS1, CDC60, KRS1, MSK1, MES1, FRS2, FRS1, YHR020W, SES1, DIA4, THS1, WRS1, TYS1, VAS1, AIM10